Thiamine metabolism in an organism or community that the file does not name
Subsystem of 1496.3138.PATRIC.KEGGprot.bhi (csbl/cdifficile_diet_interactions), a genome-scale metabolic model of an organism or community that the file does not name. It holds 9 reactions and 16 genes.
The model file names no subsystems; reactions are grouped by the subsystem or pathway that their identifiers have in BiGG, VMH, KEGG or MetaCyc, so a group may be only a fragment of its pathway.
The model names genes by KEGG entries, such as cdc:CD196_1067. These are probably homologs, not this organism's own genes.

reaction | equation | compartment | EC | gene rule | PMID
rxn27845_c: 1-Deoxy-D-Xylulose-5-Phosphate Synthase | Pyruvate + H+ + Glyceraldehyde3-phosphate => CO2 + 1-deoxy-D-xylulose5-phosphate | cytosol | 2.2.1.7 | cdc:CD196_1067 | -
rxn31983_c: Hydroxyethylthiazole Kinase | 4-Methyl-5--2-hydroxyethyl-thiazole + ATP <=> ADP + H+ + 4-Methyl-5--2-phosphoethyl-thiazole | cytosol | 2.7.1.50 | cdf:CD630_16000 or bmet:BMMGA3_07545 or beo:BEH_07000 | -
rxn29006_c: Tmp-Ppase | 4-Methyl-5--2-phosphoethyl-thiazole + 4-Amino-2-methyl-5-diphosphomethylpyrimidine + H+ <=> PPi + Thiamine phosphate | cytosol | 2.5.1.3 | pbj:VN24_01925 or cdf:CD630_16010 or cdf:CD630_17060 | -
rxn33098_c: Rxnqt-4191.D | Thiamine phosphate + H2O => Thiamin + Phosphate + H+ | cytosol | 3.1.3.-, 3.1.3.100, 3.1.3.2 | elim:B2M23_06930 or llm:llmg_1854 or psuu:Psuf_007680 or cdf:CD630_25760 or pdc:CDIF630_03668 | -
rxn32226_c: Thiamine Pyrophosphokinase | ATP + Thiamin <=> AMP + TPP + H+ | cytosol | 2.7.6.2 | cdf:CD630_25740 or jpo:G7058_02120 | -
rxn31790_c: Thiamin Diphosphate Phosphohydrolase | TPP + H2O <=> Phosphate + H+ + Thiamine phosphate | cytosol | 3.6.1.15 | elim:B2M23_06930 or psuu:Psuf_007680 or cdf:CD630_25760 or pdc:CDIF630_03668 | -
rxn16823_c: 2-(2-carboxy-4-methylthiazol-5-yl)ethyl phosphate isomerase | (2R,5Z)-4-methyl-5-[2-(phosphonatooxy)ethylidene]-2,5-dihydro-1,3-thiazole-2-carboxylate => 2-(2-Carboxy-4-methylthiazol-5-yl)ethyl phosphate | cytosol | 5.3.99.10 | bthi:BTK_04255 | -
rxn28046_c: Hydroxymethylpyrimidine Kinase (Phosphorylating) | Toxopyrimidine + ATP <=> ADP + H+ + 4-Amino-5-phosphomethyl-2-methylpyrimidine | cytosol | 2.7.1.49 | cdf:CD630_15990 | -
rxn28109_c: Hydroxymethylpyrimidine Phosphokinase | 4-Amino-5-phosphomethyl-2-methylpyrimidine + ATP <=> ADP + 4-Amino-2-methyl-5-diphosphomethylpyrimidine | cytosol | 2.7.4.7 | cdf:CD630_15990 | -